Glycerolipid metabolism in Bacillus pumilus SH B9
Subsystem of EMBL GEMs Bacillus pumilus SH B9, a genome-scale metabolic model of Bacillus pumilus SH B9. It holds 3 reactions and 4 genes.
The model file names no subsystems; reactions are grouped by the subsystem or pathway that their identifiers have in BiGG, VMH, KEGG or MetaCyc, so a group may be only a fragment of its pathway.

1. Alcohol dehydrogenase  glycerol  NADP (ALCD19y), EC 1.1.1.72
   D-Glyceraldehyde + H+ + NADPH => Glycerol + NADP+  (cytosol)
   Genes: WP_044139230.1 or WP_058014761.1

2. Dihydroxyacetone kinase (DHAK), EC 2.7.1.29
   ATP + Dihydroxyacetone => ADP + Dihydroxyacetone phosphate + H+  (cytosol)
   Genes: WP_058014214.1

3. D-Glyceraldehyde dehydrogenase (GLYALDDr), EC 1.2.1.3
   D-Glyceraldehyde + H2O + NAD+ => (R)-Glycerate + 2 H+ + NADH  (cytosol)
   Genes: WP_058014905.1